Transport reactions in Homo sapiens (part 11 of 20)
Subsystem of blankName (bsc-life/mteapy), a genome-scale metabolic model of Homo sapiens. It holds 4179 reactions and 583 genes.

1848. MAR08042
   antipyrine [cytosol] <=> antipyrine [extracellular]

1849. MAR08044
   edaravone [cytosol] <=> edaravone [extracellular]

1850. MAR08045
   omeprazole [cytosol] <=> omeprazole [extracellular]

1851. MAR08047
   5-hydroxy-omeprazole [cytosol] <=> 5-hydroxy-omeprazole [extracellular]

1852. MAR08048
   paclitaxel [cytosol] <=> paclitaxel [extracellular]

1853. MAR08050
   6-hydroxypaclitaxel [cytosol] <=> 6-hydroxypaclitaxel [extracellular]

1854. MAR08051
   tolbutamide [cytosol] <=> tolbutamide [extracellular]

1855. MAR08053
   4-hydroxy-tolbutamide [cytosol] <=> 4-hydroxy-tolbutamide [extracellular]

1856. MAR08054
   nifedipine [cytosol] <=> nifedipine [extracellular]

1857. MAR08056
   hydroxy-nifedipine [cytosol] <=> hydroxy-nifedipine [extracellular]

1858. MAR08057
   ebastine [cytosol] <=> ebastine [extracellular]

1859. MAR08061
   hydroxylated-ebastine [cytosol] <=> hydroxylated-ebastine [extracellular]

1860. MAR08073
   deoxyribose [cytosol] <=> deoxyribose [extracellular]

1861. MAR08079
   2-methylcitrate [cytosol] <=> 2-methylcitrate [extracellular]

1862. MAR08080
   3,4-dihydroxyphenylethyleneglycol [cytosol] <=> 3,4-dihydroxyphenylethyleneglycol [extracellular]

1863. MAR08095
   norepinephrine sulfate [cytosol] => norepinephrine sulfate [extracellular]

1864. MAR08101
   4-nitrophenyl-sulfate [cytosol] <=> 4-nitrophenyl-sulfate [extracellular]

1865. MAR08103
   4-pyridoxate [cytosol] + ATP [cytosol] + H2O [cytosol] => 4-pyridoxate [extracellular] + ADP [cytosol] + H+ [cytosol] + Pi [cytosol]

1866. MAR08104
   5-alpha-dihydrotestosterone [cytosol] <=> 5-alpha-dihydrotestosterone [extracellular]

1867. MAR08154
   gal-glcnac-gal-globoside [cytosol] <=> gal-glcnac-gal-globoside [extracellular]

1868. MAR08158
   sialyl(1,3)-sialyl(2,6)-galactosylgloboside [cytosol] <=> sialyl(1,3)-sialyl(2,6)-galactosylgloboside [extracellular]

1869. MAR08161
   sialyl(2,3)-sialyl(2,6)-galactosylgloboside [cytosol] <=> sialyl(2,3)-sialyl(2,6)-galactosylgloboside [extracellular]

1870. MAR08164
   disialylgalactosylgloboside [cytosol] <=> disialylgalactosylgloboside [extracellular]

1871. MAR08214
   digalactosylceramidesulfate [cytosol] <=> digalactosylceramidesulfate [extracellular]

1872. MAR08223
   fucosyl-galactosylgloboside [cytosol] <=> fucosyl-galactosylgloboside [extracellular]

1873. MAR08225
   acetyl-CoA [cytosol] <=> acetyl-CoA [Golgi apparatus]
   Genes: SLC33A1

1874. MAR08229
   9-O-acetylated-GD3 [cytosol] <=> 9-O-acetylated-GD3 [extracellular]

1875. MAR08231
   9-O-acetylated-GT3 [cytosol] <=> 9-O-acetylated-GT3 [extracellular]

1876. MAR08240
   sphinganine-1-phosphate [cytosol] <=> sphinganine-1-phosphate [extracellular]

1877. MAR08247
   sphingosylphosphorylcholine [cytosol] <=> sphingosylphosphorylcholine [extracellular]

1878. MAR08253
   galgalgalthcrm heparan sulfate [cytosol] <=> galgalgalthcrm heparan sulfate [extracellular]

1879. MAR08266
   fucacgalfucgalacglcgalgluside heparan sulfate [cytosol] <=> fucacgalfucgalacglcgalgluside heparan sulfate [extracellular]

1880. MAR08270
   fucgalfucgalacglcgalgluside heparan sulfate [cytosol] <=> fucgalfucgalacglcgalgluside heparan sulfate [extracellular]

1881. MAR08273
   glycolipid [cytosol] <=> glycolipid [extracellular]

1882. MAR08283
   galfuc12gal14acglcgalgluside heparan sulfate [cytosol] <=> galfuc12gal14acglcgalgluside heparan sulfate [extracellular]

1883. MAR08290
   type III A glycolipid [cytosol] <=> type III A glycolipid [extracellular]

1884. MAR08297
   type IIIAb [cytosol] <=> type IIIAb [extracellular]

1885. MAR08300
   galfucgalacglcgal14acglcgalgluside heparan sulfate [cytosol] <=> galfucgalacglcgal14acglcgalgluside heparan sulfate [extracellular]

1886. MAR08304
   galgalfucfucgalacglcgalacglcgal14acglcgalgluside heparan sulfate [cytosol] <=> galgalfucfucgalacglcgalacglcgal14acglcgalgluside heparan sulfate [extracellular]

1887. MAR08311
   fucfucfucgalacglc13galacglcgal14acglcgalgluside heparan sulfate [cytosol] <=> fucfucfucgalacglc13galacglcgal14acglcgalgluside heparan sulfate [extracellular]

1888. MAR08313
   fucfuc132galacglcgal14acglcgalgluside heparan sulfate [cytosol] <=> fucfuc132galacglcgal14acglcgalgluside heparan sulfate [extracellular]

1889. MAR08315
   fucfucfucgalacglcgal14acglcgalgluside heparan sulfate [cytosol] <=> fucfucfucgalacglcgal14acglcgalgluside heparan sulfate [extracellular]

1890. MAR08321
   IV3Neu5Ac,III4Fuc-Lc4Cer [cytosol] <=> IV3Neu5Ac,III4Fuc-Lc4Cer [extracellular]

1891. MAR08324
   lacto-N-fucopentaosyl-III-ceramide [cytosol] <=> lacto-N-fucopentaosyl-III-ceramide [extracellular]

1892. MAR08329
   3,8-LD1 [cytosol] <=> 3,8-LD1 [extracellular]

1893. MAR08336
   III3Fuc-nLc6Cer [cytosol] <=> III3Fuc-nLc6Cer [extracellular]

1894. MAR08339
   VI3NeuAc-nLc6Cer [cytosol] <=> VI3NeuAc-nLc6Cer [extracellular]

1895. MAR08340
   L-arabinose [cytosol] <=> L-arabinose [extracellular]

1896. MAR08343
   L-arabitol [cytosol] => L-arabitol [extracellular]

1897. MAR08374
   chitin-component [cytosol] <=> chitin-component [extracellular]

1898. MAR08408
   H2O2 [cytosol] <=> H2O2 [extracellular]

1899. MAR08420
   2,6-dimethylheptanoyl-carnitine [cytosol] <=> 2,6-dimethylheptanoyl-carnitine [extracellular]

1900. MAR08520
   1-alkyl-2-lysoglycerol-3-phosphocholine [cytosol] <=> 1-alkyl-2-lysoglycerol-3-phosphocholine [extracellular]

1901. MAR08536
   tyramine-O-sulfate [cytosol] => tyramine-O-sulfate [extracellular]

1902. MAR08567
   maltodecaose [cytosol] <=> maltodecaose [extracellular]

1903. MAR08586
   maltose [cytosol] <=> maltose [extracellular]
   Genes: SLC2A3

1904. MAR08593
   androsterone [cytosol] <=> androsterone [extracellular]

1905. MAR08595
   limonene [cytosol] <=> limonene [extracellular]

1906. MAR08597
   (-)-trans-carveol [cytosol] <=> (-)-trans-carveol [extracellular]

1907. MAR08599
   perillyl alcohol [cytosol] <=> perillyl alcohol [extracellular]

1908. MAR08600
   (+)-alpha-pinene [cytosol] <=> (+)-alpha-pinene [extracellular]

1909. MAR08602
   alpha-pinene-oxide [cytosol] <=> alpha-pinene-oxide [extracellular]

1910. MAR08612
   aquacob(III)alamin [extracellular] => aquacob(III)alamin [cytosol]

1911. MAR08636
   cytosine [cytosol] <=> cytosine [extracellular]
   Genes: SLC29A2

1912. MAR08678
   cortisol [cytosol] <=> cortisol [extracellular]

1913. MAR08679
   corticosterone [cytosol] <=> corticosterone [extracellular]

1914. MAR08686
   3-mercaptolactate-cysteine-disulfide [cytosol] => 3-mercaptolactate-cysteine-disulfide [extracellular]

1915. MAR08696
   beta-carotene [cytosol] <=> beta-carotene [extracellular]

1916. MAR08723
   dopamine-3-O-sulfate [cytosol] => dopamine-3-O-sulfate [extracellular]

1917. MAR08732
   3 Na+ [extracellular] + selenate [extracellular] => 3 Na+ [cytosol] + selenate [cytosol]
   Genes: SLC13A1

1918. MAR08760
   D-tagatose [extracellular] => D-tagatose [cytosol]

1919. MAR08797
   phenylacetylglutamine [cytosol] <=> phenylacetylglutamine [extracellular]

1920. MAR08846
   dehydroascorbic acid [cytosol] <=> dehydroascorbic acid [extracellular]
   Genes: SLC2A3 or SLC2A1 or SLC2A4

1921. MAR08849
   3,5,3-triiodothyronine-4-sulfate [cytosol] => 3,5,3-triiodothyronine-4-sulfate [extracellular]

1922. MAR08850
   ATP [cytosol] + H2O [cytosol] + testosterone glucuronide [cytosol] => ADP [cytosol] + H+ [cytosol] + Pi [cytosol] + testosterone glucuronide [extracellular]
   Genes: ABCC1

1923. MAR08852
   testosterone [cytosol] <=> testosterone [extracellular]

1924. MAR08853
   3 Na+ [extracellular] + thiosulfate [extracellular] => 3 Na+ [cytosol] + thiosulfate [cytosol]
   Genes: SLC13A1

1925. MAR08854
   thromboxane A2 [cytosol] <=> thromboxane A2 [extracellular]

1926. MAR08863
   12-hydroxydodecanoic acid [cytosol] <=> 12-hydroxydodecanoic acid [extracellular]

1927. MAR08864
   14-hydroxytetradecanoic acid [cytosol] <=> 14-hydroxytetradecanoic acid [extracellular]

1928. MAR08865
   16-hydroxyhexadecanoic acid [cytosol] <=> 16-hydroxyhexadecanoic acid [extracellular]

1929. MAR08866
   19-hydroxytestosterone [cytosol] <=> 19-hydroxytestosterone [extracellular]

1930. MAR08869
   aflatoxin B1-exo-8,9-epoxide [cytosol] <=> aflatoxin B1-exo-8,9-epoxide [extracellular]

1931. MAR08870
   estradiol-17beta [cytosol] <=> estradiol-17beta [extracellular]

1932. MAR08873
   IV3NeuAc,III3Fuc-nLc4Cer [cytosol] <=> IV3NeuAc,III3Fuc-nLc4Cer [extracellular]

1933. MAR08878
   globoside [cytosol] <=> globoside [extracellular]

1934. MAR08881
   GD1beta [cytosol] <=> GD1beta [extracellular]

1935. MAR08883
   GD1c [cytosol] <=> GD1c [extracellular]

1936. MAR08889
   betaine [extracellular] + 2 Na+ [extracellular] => betaine [cytosol] + 2 Na+ [cytosol]
   Genes: SLC6A12

1937. MAR08892, EC 3.6.3.10
   ATP [cytosol] + H2O [cytosol] + K+ [extracellular] => ADP [cytosol] + H+ [cytosol] + K+ [cytosol] + Pi [cytosol]
   Genes: (ATP4A and ATP4B) or (ATP12A and ATP4B)

1938. MAR08893
   glycerate [cytosol] => glycerate [extracellular]

1939. MAR08896
   GP1calpha [cytosol] <=> GP1calpha [extracellular]

1940. MAR08898
   GP1c [cytosol] <=> GP1c [extracellular]

1941. MAR08899
   GQ1balpha [cytosol] <=> GQ1balpha [extracellular]

1942. MAR08901
   GQ1b [cytosol] <=> GQ1b [extracellular]

1943. MAR08903
   GT1a [cytosol] <=> GT1a [extracellular]

1944. MAR08905
   4-hydroxy-17beta-estradiol [cytosol] <=> 4-hydroxy-17beta-estradiol [extracellular]

1945. MAR08907
   4-hydroxyphenylacetate [cytosol] <=> 4-hydroxyphenylacetate [extracellular]

1946. MAR08913
   lactose [Golgi apparatus] => lactose [cytosol]

1947. MAR08763
   lactose [cytosol] <=> lactose [lysosome]

1948. MAR08925
   Na+ [extracellular] + NH3 [cytosol] => Na+ [cytosol] + NH3 [extracellular]
   Genes: SLC9A3 or SLC9A1 or SLC9A2

1949. MAR08927
   (1R,2S)-naphthalene 1,2-oxide [cytosol] <=> (1R,2S)-naphthalene 1,2-oxide [extracellular]

1950. MAR08931
   progesterone [cytosol] <=> progesterone [extracellular]

1951. MAR09173
   XTP [cytosol] <=> XTP [extracellular]

1952. MAR09175
   itaconate [cytosol] <=> itaconate [extracellular]

1953. MAR09176
   estriol [cytosol] <=> estriol [extracellular]

1954. MAR09182
   D-arginine [cytosol] <=> D-arginine [extracellular]

1955. MAR09183
   ADP-glucose [cytosol] <=> ADP-glucose [extracellular]

1956. MAR09184
   ADP-mannose [cytosol] <=> ADP-mannose [extracellular]

1957. MAR09185
   D-ribulose [cytosol] <=> D-ribulose [extracellular]

1958. MAR09187
   glucose-1,6-bisphosphate [cytosol] <=> glucose-1,6-bisphosphate [extracellular]

1959. MAR09188
   hyodeoxycholate [cytosol] <=> hyodeoxycholate [extracellular]

1960. MAR09189
   glycodeoxycholate [cytosol] <=> glycodeoxycholate [extracellular]

1961. MAR09193
   agmatine [cytosol] <=> agmatine [extracellular]
   Genes: SLC22A2

1962. MAR09196
   Fe3+ [extracellular] => Fe3+ [cytosol]
   Genes: HEPH or SLC40A1

1963. MAR09608
   lipoic acid [extracellular] + 2 Na+ [extracellular] => lipoic acid [cytosol] + 2 Na+ [cytosol]
   Genes: SLC5A6

1964. MAR09610
   Na+ [extracellular] + succinate [extracellular] => Na+ [cytosol] + succinate [cytosol]
   Genes: SLC13A2

1965. MAR09636
   L-iduronic acid [cytosol] => L-iduronic acid [extracellular]

1966. MAR09637
   5-deoxyadenosine [cytosol] <=> 5-deoxyadenosine [extracellular]

1967. MAR09638
   4-aminobutanal [cytosol] <=> 4-aminobutanal [extracellular]

1968. MAR09639
   alloxan [cytosol] <=> alloxan [extracellular]

1969. MAR09641
   sphingosine [cytosol] <=> sphingosine [extracellular]

1970. MAR09642
   ADP-ribose-2-phosphate [cytosol] <=> ADP-ribose-2-phosphate [extracellular]

1971. MAR09643
   G00040 [cytosol] <=> G00040 [extracellular]

1972. MAR09644
   G00079 [cytosol] <=> G00079 [extracellular]

1973. MAR09645
   G00082 [cytosol] <=> G00082 [extracellular]

1974. MAR09647
   V3(NeuAc)2-Gb5Cer [cytosol] <=> V3(NeuAc)2-Gb5Cer [extracellular]

1975. MAR09651
   G00086 [cytosol] <=> G00086 [extracellular]

1976. MAR09652
   homovanillate [cytosol] => homovanillate [extracellular]

1977. MAR09656
   4-hydroxyretinoic acid [cytosol] <=> 4-hydroxyretinoic acid [extracellular]

1978. MAR09657
   3-deoxy-D-glycero-D-galacto-2-nonulosonic acid [cytosol] <=> 3-deoxy-D-glycero-D-galacto-2-nonulosonic acid [extracellular]

1979. MAR09659
   eumelanin [cytosol] <=> eumelanin [extracellular]

1980. MAR09720
   dolichol [cytosol] => dolichol [extracellular]

1981. MAR09728
   glycogen [cytosol] <=> glycogen [extracellular]

1982. MAR04312
   D-glucitol [cytosol] <=> D-glucitol [extracellular]
   Genes: ARCN1 or COPE or COPB1 or COPG2 or COPG1 or COPB2

1983. MAR08430
   creatine-phosphate [mitochondria] => creatine-phosphate [cytosol]

1984. Transport of Creatine Phosphate, Extracellular (Assumed Diffusion) (MAR09927)
   creatine-phosphate [cytosol] <=> creatine-phosphate [extracellular]

1985. MAR08070
   (S)-3-sulfolactate [mitochondria] => (S)-3-sulfolactate [cytosol]

1986. MAR08071
   (S)-3-sulfolactate [cytosol] => (S)-3-sulfolactate [extracellular]

1987. MAR09015
   SAM [cytosol] => SAM [mitochondria]
   Genes: SLC25A26
   Evidence: PMID 14674884

1988. MAR09019
   CDP [cytosol] => CDP [mitochondria]

1989. MAR09020
   FAD [cytosol] => FAD [mitochondria]
   Genes: SLC25A32
   Evidence: PMID 32166001

1990. MAR00166
   pentanoyl-CoA [cytosol] <=> pentanoyl-CoA [mitochondria]

1991. MAR00172
   heptanoyl-CoA [cytosol] <=> heptanoyl-CoA [mitochondria]

1992. MAR00175
   octanoyl-CoA [cytosol] <=> octanoyl-CoA [mitochondria]

1993. MAR00178
   nonanoyl-CoA [cytosol] <=> nonanoyl-CoA [mitochondria]

1994. MAR00182
   decanoyl-CoA [cytosol] <=> decanoyl-CoA [mitochondria]

1995. MAR00185
   undecanoyl-CoA [cytosol] <=> undecanoyl-CoA [mitochondria]

1996. MAR00578
   acyl-CoA pool [cytosol] => acyl-CoA pool [mitochondria]
   Evidence: PMID 1550861

1997. MAR00587
   CL pool [cytosol] <=> CL pool [mitochondria]

1998. MAR00962
   5(S)-HPETE [cytosol] <=> 5(S)-HPETE [mitochondria]

1999. MAR01145
   5-oxo-6-trans-LTB4 [cytosol] <=> 5-oxo-6-trans-LTB4 [mitochondria]

2000. MAR01173
   3-oxo-10(R)-hydroxy-octadeca-(6E,8E,12Z)-trienoate [cytosol] <=> 3-oxo-10(R)-hydroxy-octadeca-(6E,8E,12Z)-trienoate [mitochondria]

2001. MAR01187
   5-oxo-(6E)-12-epi-LTB4 [cytosol] <=> 5-oxo-(6E)-12-epi-LTB4 [mitochondria]

2002. MAR01215
   3-oxo-10(S)-hydroxy-octadeca-(6E,8E,12Z)-trienoate [cytosol] <=> 3-oxo-10(S)-hydroxy-octadeca-(6E,8E,12Z)-trienoate [mitochondria]

2003. MAR01243
   20-COOH-10,11-dihydro-LTB4 [cytosol] <=> 20-COOH-10,11-dihydro-LTB4 [mitochondria]

2004. MAR01267
   10,11-dihydro-LTB4-CoA [cytosol] => 10,11-dihydro-LTB4-CoA [mitochondria]

2005. MAR01284
   10,11-dihydro-12-epi-LTB4 [cytosol] <=> 10,11-dihydro-12-epi-LTB4 [mitochondria]

2006. MAR01572
   HMG-CoA [cytosol] <=> HMG-CoA [mitochondria]

2007. MAR01602
   5beta-cholestan-3alpha,7alpha,12alpha-triol [cytosol] <=> 5beta-cholestan-3alpha,7alpha,12alpha-triol [mitochondria]
   Evidence: PMID 12543708

2008. MAR01925
   cholesterol-STAR [cytosol] <=> cholesterol-STAR [mitochondria]

2009. MAR01930
   isocaproic-aldehyde [mitochondria] => isocaproic-aldehyde [cytosol]

2010. MAR08100
   isocaproic-aldehyde [cytosol] <=> isocaproic-aldehyde [extracellular]

2011. 4-Methylpentanal Transport, Endoplasmatic Reticulum (MAR00049)
   isocaproic-aldehyde [cytosol] <=> isocaproic-aldehyde [endoplasmic reticulum]
   Evidence: PMID 8428987

2012. MAR01936
   pregnenolone [cytosol] <=> pregnenolone [mitochondria]

2013. MAR01994
   11-deoxycortisol [cytosol] => 11-deoxycortisol [mitochondria]
   Evidence: PMID 15583024

2014. MAR01997
   cortisol [cytosol] <=> cortisol [mitochondria]

2015. MAR02008
   11-deoxycorticosterone [cytosol] => 11-deoxycorticosterone [mitochondria]
   Evidence: PMID 15583024

2016. MAR02012
   aldosterone [mitochondria] => aldosterone [cytosol]

2017. MAR02013
   aldosterone [cytosol] <=> aldosterone [extracellular]

2018. MAR02065
   estrone-2,3-quinone [cytosol] <=> estrone-2,3-quinone [mitochondria]

2019. MAR02080
   estrone-3,4-quinone [cytosol] <=> estrone-3,4-quinone [mitochondria]

2020. MAR02094
   17beta-estradiol-3,4-quinone [cytosol] + H+ [inner mitochondria] => 17beta-estradiol-3,4-quinone [mitochondria] + H+ [mitochondria]

2021. MAR02105
   17beta-estradiol-2,3-quinone [cytosol] <=> 17beta-estradiol-2,3-quinone [mitochondria]

2022. MAR03762
   2-methyl-3-oxopropanoate [cytosol] <=> 2-methyl-3-oxopropanoate [mitochondria]

2023. MAR03789
   methylmalonate [cytosol] <=> methylmalonate [mitochondria]

2024. MAR03818
   L-glutamate 5-semialdehyde [cytosol] <=> L-glutamate 5-semialdehyde [mitochondria]

2025. MAR03946
   H2O2 [cytosol] <=> H2O2 [mitochondria]

2026. MAR03954
   aminoacetone [mitochondria] => aminoacetone [cytosol]

2027. Assumed Passive Diffusion into Extracellular Space (MAR11955)
   aminoacetone [extracellular] <=> aminoacetone [cytosol]

2028. MAR04205
   thiamin-PP [cytosol] + H+ [inner mitochondria] => H+ [mitochondria] + thiamin-PP [mitochondria]

2029. MAR04266
   nicotinamide D-ribonucleotide [cytosol] <=> nicotinamide D-ribonucleotide [mitochondria]

2030. MAR04684
   phenylacetaldehyde [cytosol] + H+ [inner mitochondria] => H+ [mitochondria] + phenylacetaldehyde [mitochondria]

2031. Intracellular Transport of Pacald (MAR11296)
   phenylacetaldehyde [cytosol] <=> phenylacetaldehyde [mitochondria]

2032. MAR04720
   pantetheine [cytosol] <=> pantetheine [mitochondria]

2033. MAR04729
   N-pantothenoylcysteine [cytosol] <=> N-pantothenoylcysteine [mitochondria]

2034. MAR04754
   protoporphyrinogen IX [cytosol] => protoporphyrinogen IX [mitochondria]
   Genes: ABCB6

2035. MAR04756
   protoporphyrin [cytosol] <=> protoporphyrin [mitochondria]
   Genes: ABCB6

2036. MAR04760
   heme [cytosol] <=> heme [mitochondria]
   Genes: ABCB6
   Evidence: PMID 17785948

2037. MAR04843
   GDP [cytosol] + GTP [mitochondria] <=> GDP [mitochondria] + GTP [cytosol]
   Genes: ALDH3A1 or ALDH3B2 or ALDH1A3
   Evidence: PMID 11078702

2038. MAR04850
   dUMP [mitochondria] => dUMP [cytosol]
   Evidence: PMID 12657464, 14519855, 16194150

2039. MAR07859
   dUMP [cytosol] <=> dUMP [nucleus]

2040. MAR04870
   malonate [cytosol] + Pi [mitochondria] => malonate [mitochondria] + Pi [cytosol]
   Genes: SLC25A10
   Evidence: PMID 14598172, 10585886, 4424886, 4441366, 5099217, 8329439

2041. MAR04874
   NH3 [cytosol] <=> NH3 [mitochondria]
   Evidence: PMID 3888072

2042. MAR04888
   H2O [cytosol] <=> H2O [mitochondria]
   Genes: AQP8
   Evidence: PMID 3888072, 4684694

2043. MAR04898
   O2 [cytosol] <=> O2 [mitochondria]

2044. MAR04905
   ATP [cytosol] + Pi [mitochondria] => ATP [mitochondria] + Pi [cytosol]
   Evidence: PMID 8132483

2045. MAR04914
   CoA [cytosol] <=> CoA [mitochondria]
   Genes: SLC25A16 or SLC25A42
   Evidence: PMID 14598172, 19429682

2046. MAR04922
   CO2 [cytosol] <=> CO2 [mitochondria]
   Evidence: PMID 3888072, 911815

2047. MAR04951
   urea [cytosol] <=> urea [mitochondria]
   Genes: AQP9
   Evidence: PMID 10505683, 10747366, 11546670, 12571750, 12856182, 8514890, 9124577

2048. MAR04979
   thymine [cytosol] => thymine [mitochondria]
   Evidence: PMID 12838422, 168203, 3728675, 8438778, 12006583, 14747464, 16595656, 17187757, 17279066, 6778226, 7479738, 7419607, 1260500

2049. MAR04998
   dGMP [mitochondria] => dGMP [cytosol]

2050. MAR08492
   dGMP [cytosol] <=> dGMP [lysosome]

2051. MAR13085
   dGMP [cytosol] <=> dGMP [nucleus]

2052. MAR05014
   dihydrothymine [mitochondria] => dihydrothymine [cytosol]
   Evidence: PMID 1260500

2053. Transport of 5, 6-Dihydrothymine, Sodium Symport (MAR09981), EC 3.1.1.4
   dihydrothymine [cytosol] + Na+ [cytosol] <=> Na+ [extracellular] + dihydrothymine [extracellular]

2054. Transport of 5, 6-Dihydrothymine, Diffusion (MAR09982), EC 3.1.1.4
   dihydrothymine [cytosol] <=> dihydrothymine [extracellular]

2055. MAR05022
   NH4+ [cytosol] <=> NH4+ [mitochondria]
   Genes: RHAG or RHBG or RHCG

2056. MAR05036
   guanosine [mitochondria] => guanosine [cytosol]
   Genes: SLC29A1
   Evidence: PMID 12838422, 12006583, 14747464, 16595656, 17187757, 17279066, 7479738

2057. MAR05037
   guanosine [cytosol] <=> guanosine [extracellular]
   Genes: SLC29A1 or SLC29A2
   Evidence: PMID 12838422, 12006583, 14747464, 16595656, 17187757, 17279066, 7479738

2058. MAR05129
   guanosine [extracellular] + Na+ [extracellular] => guanosine [cytosol] + Na+ [cytosol]
   Genes: SLC28A2 or SLC28A3
   Evidence: PMID 12856181, 10772724

2059. MAR07729
   guanosine [cytosol] <=> guanosine [lysosome]
   Genes: SLC29A3

2060. Guanosine Transport in via Proton Symport Reversible (MAR09889)
   guanosine [extracellular] + H+ [extracellular] <=> guanosine [cytosol] + H+ [cytosol]
   Genes: SLC28A3

2061. MAR06360
   guanosine [extracellular] + 2 Na+ [extracellular] => guanosine [cytosol] + 2 Na+ [cytosol]
   Genes: SLC28A3
   Evidence: PMID 12856181

2062. MAR05043
   Pi [cytosol] + H+ [inner mitochondria] => H+ [mitochondria] + Pi [mitochondria]
   Genes: SLC25A3
   Evidence: PMID 14598172, 18406340, 2670944, 8132483

2063. MAR05222
   mitoApo-[ACP] [cytosol] => mitoApo-[ACP] [mitochondria]

2064. MAR05223
   mitothioredoxin [cytosol] => mitothioredoxin [mitochondria]

2065. MAR05225
   STAR [mitochondria] => STAR [cytosol]

2066. MAR05224
   STAR [cytosol] => STAR [lysosome]

2067. MAR05227
   apocytochrome-C [cytosol] <=> apocytochrome-C [mitochondria]

2068. MAR05304
   dTMP [cytosol] <=> dTMP [mitochondria]
   Evidence: PMID 17124168

2069. MAR05361
   propanoyl-CoA [cytosol] <=> propanoyl-CoA [mitochondria]

2070. ATP:ADP phosphatransferase (MAR06328)
   ADP [cytosol] + ATP [mitochondria] <=> ADP [mitochondria] + ATP [cytosol]
   Genes: SLC25A5 or SLC25A4 or SLC25A6
   Evidence: PMID 1459, 18406340, 8132483, 14598172

2071. MAR06338
   ATP [mitochondria] + dATP [cytosol] => ATP [cytosol] + dATP [mitochondria]
   Genes: SLC25A19
   Evidence: PMID 14598172

2072. MAR06339
   ATP [mitochondria] + dGTP [cytosol] => ATP [cytosol] + dGTP [mitochondria]
   Genes: SLC25A19
   Evidence: PMID 14598172

2073. MAR06340
   ATP [mitochondria] + dUTP [cytosol] => ATP [cytosol] + dUTP [mitochondria]
   Genes: SLC25A19
   Evidence: PMID 14598172

2074. MAR06341
   ADP [mitochondria] + dATP [cytosol] => ADP [cytosol] + dATP [mitochondria]
   Genes: SLC25A19
   Evidence: PMID 14598172

2075. MAR06342
   ADP [mitochondria] + dGTP [cytosol] => ADP [cytosol] + dGTP [mitochondria]
   Genes: SLC25A19
   Evidence: PMID 14598172

2076. MAR06343
   ADP [mitochondria] + dUTP [cytosol] => ADP [cytosol] + dUTP [mitochondria]
   Genes: SLC25A19
   Evidence: PMID 14598172

2077. MAR06408
   dihydrolipoamide [cytosol] + H+ [inner mitochondria] => dihydrolipoamide [mitochondria] + H+ [mitochondria]

2078. MAR06438
   3-carboxy-alpha-chromanol [cytosol] <=> 3-carboxy-alpha-chromanol [mitochondria]

2079. MAR06454
   gamma-carboxyethyl-hydroxychroman [mitochondria] => gamma-carboxyethyl-hydroxychroman [cytosol]

2080. MAR06455
   5-carboxy-gamma-chromanol [mitochondria] + H+ [mitochondria] => 5-carboxy-gamma-chromanol [cytosol] + H+ [cytosol]

2081. MAR06469
   13-carboxy-gamma-tocopherol [cytosol] => 13-carboxy-gamma-tocopherol [mitochondria]

2082. MAR06513
   FAD [mitochondria] + FADH2 [cytosol] <=> FAD [cytosol] + FADH2 [mitochondria]

2083. MAR06517
   hydrogen-cyanide [cytosol] <=> hydrogen-cyanide [mitochondria]

2084. MAR06618
   thioredoxin [cytosol] + H+ [inner mitochondria] => H+ [mitochondria] + thioredoxin [mitochondria]

2085. MAR06620
   oxidized thioredoxin [cytosol] + H+ [inner mitochondria] => H+ [mitochondria] + oxidized thioredoxin [mitochondria]

2086. MAR06890
   4-hydroxybenzoate [cytosol] <=> 4-hydroxybenzoate [mitochondria]

2087. MAR06902
   all-trans-decaprenyl-diphosphate [cytosol] <=> all-trans-decaprenyl-diphosphate [mitochondria]

2088. MAR07638
   H+ [cytosol] => H+ [mitochondria]
   Genes: SLC25A14 or UCP1 or SLC25A27 or UCP3 or UCP2

2089. MAR07708
   glyoxalate [cytosol] <=> glyoxalate [mitochondria]

2090. MAR07757
   succinyl-CoA [cytosol] + H+ [inner mitochondria] => H+ [mitochondria] + succinyl-CoA [mitochondria]
   Genes: DBI

2091. MAR07769
   SAH [cytosol] + SAM [mitochondria] <=> SAH [mitochondria] + SAM [cytosol]
   Genes: SLC25A26
   Evidence: PMID 14674884

2092. MAR07833
   ATP [mitochondria] + dTTP [cytosol] => ATP [cytosol] + dTTP [mitochondria]
   Genes: SLC25A19

2093. MAR07834
   ADP [mitochondria] + dTTP [cytosol] => ADP [cytosol] + dTTP [mitochondria]
   Genes: SLC25A19

2094. MAR07845
   ADP [mitochondria] + dCTP [cytosol] => ADP [cytosol] + dCTP [mitochondria]
   Genes: SLC25A19

2095. MAR07846
   ATP [mitochondria] + dCTP [cytosol] => ATP [cytosol] + dCTP [mitochondria]
   Genes: SLC25A19

2096. MAR07897
   ITP [cytosol] <=> ITP [mitochondria]

2097. MAR07899
   dITP [cytosol] <=> dITP [mitochondria]

2098. MAR07914
   10-formyl-THF-glu(5) [mitochondria] => 10-formyl-THF-glu(5) [cytosol]

2099. MAR07915
   10-formyl-THF-glu(5) [cytosol] => 10-formyl-THF-glu(5) [lysosome]

2100. MAR07917
   10-formyl-THF-glu(6) [mitochondria] => 10-formyl-THF-glu(6) [cytosol]

2101. MAR07918
   10-formyl-THF-glu(6) [cytosol] => 10-formyl-THF-glu(6) [lysosome]

2102. MAR07923
   10-formyl-THF-glu(7) [mitochondria] => 10-formyl-THF-glu(7) [cytosol]

2103. MAR07924
   10-formyl-THF-glu(7) [cytosol] => 10-formyl-THF-glu(7) [lysosome]

2104. MAR07995
   vitamin D2 [cytosol] <=> vitamin D2 [mitochondria]

2105. MAR07998
   25-hydroxyvitamin D2 [cytosol] <=> 25-hydroxyvitamin D2 [mitochondria]

2106. MAR08000
   (24R)-24,25-dihydroxycalciol [mitochondria] => (24R)-24,25-dihydroxycalciol [cytosol]

2107. MAR08007
   (24R)-24,25-dihydroxycalciol [cytosol] => (24R)-24,25-dihydroxycalciol [extracellular]

2108. MAR08001
   24R,25-dihyoxyvitamin D2 [mitochondria] => 24R,25-dihyoxyvitamin D2 [cytosol]

2109. MAR08002
   24R,25-dihyoxyvitamin D2 [cytosol] => 24R,25-dihyoxyvitamin D2 [extracellular]

2110. MAR08009
   calcidiol [cytosol] <=> calcidiol [mitochondria]

2111. MAR08089
   L-3-amino-isobutanoate [mitochondria] => L-3-amino-isobutanoate [cytosol]
   Genes: ABAT

2112. MAR08090
   L-3-amino-isobutanoate [cytosol] => L-3-amino-isobutanoate [extracellular]

2113. 3-Amino-Isobutyrate Transport, Sodium Symport (MAR11571)
   L-3-amino-isobutanoate [extracellular] + 2 Na+ [extracellular] <=> L-3-amino-isobutanoate [cytosol] + 2 Na+ [cytosol]
   Evidence: PMID 21501141, 15058382, 18195088

2114. 3-Amino-Isobutyrate Transport, Proton Symport (MAR11646)
   H+ [extracellular] + L-3-amino-isobutanoate [extracellular] <=> H+ [cytosol] + L-3-amino-isobutanoate [cytosol]
   Evidence: PMID 21501141, 15058382, 18195088

2115. MAR08120
   pentaglutamyl-folate(THF) [mitochondria] => pentaglutamyl-folate(THF) [cytosol]

2116. MAR08119
   pentaglutamyl-folate(THF) [cytosol] => pentaglutamyl-folate(THF) [lysosome]

2117. MAR08122
   hexaglutamyl-folate(DHF) [mitochondria] => hexaglutamyl-folate(DHF) [cytosol]

2118. MAR08121
   hexaglutamyl-folate(DHF) [cytosol] => hexaglutamyl-folate(DHF) [lysosome]

2119. MAR08124
   hexaglutamyl-folate(THF) [mitochondria] => hexaglutamyl-folate(THF) [cytosol]

2120. MAR08123
   hexaglutamyl-folate(THF) [cytosol] => hexaglutamyl-folate(THF) [lysosome]

2121. MAR08126
   heptaglutamyl-folate(DHF) [mitochondria] => heptaglutamyl-folate(DHF) [cytosol]

2122. MAR08125
   heptaglutamyl-folate(DHF) [cytosol] => heptaglutamyl-folate(DHF) [lysosome]

2123. MAR08128
   heptaglutamyl-folate(THF) [mitochondria] => heptaglutamyl-folate(THF) [cytosol]

2124. MAR08127
   heptaglutamyl-folate(THF) [cytosol] => heptaglutamyl-folate(THF) [lysosome]

2125. MAR08356
   acetaldehyde [cytosol] <=> acetaldehyde [mitochondria]

2126. MAR08411
   O2- [cytosol] <=> O2- [mitochondria]

2127. MAR08505
   lactaldehyde [cytosol] <=> lactaldehyde [mitochondria]

2128. MAR08510
   (R)-S-lactoylglutathione [cytosol] <=> (R)-S-lactoylglutathione [mitochondria]

2129. MAR08562
   indole-3-acetaldehyde [cytosol] <=> indole-3-acetaldehyde [mitochondria]

2130. MAR08614
   cob(II)alamin [cytosol] => cob(II)alamin [mitochondria]
   Genes: MMAA

2131. MAR08627
   N-acetyl-L-aspartate [mitochondria] => N-acetyl-L-aspartate [cytosol]

2132. Transport of N-Acetyl-L-Aspartate (MAR10390)
   3 Na+ [cytosol] + N-acetyl-L-aspartate [cytosol] <=> 3 Na+ [extracellular] + N-acetyl-L-aspartate [extracellular]
   Evidence: PMID 15836629

2133. MAR08655
   calcitroic acid [mitochondria] => calcitroic acid [cytosol]

2134. MAR08656
   calcitroic acid [cytosol] => calcitroic acid [extracellular]

2135. MAR08680
   corticosterone [cytosol] <=> corticosterone [mitochondria]

2136. MAR08776
   hydroxypyruvate [cytosol] <=> hydroxypyruvate [mitochondria]

2137. MAR08785
   imidazole-4-acetaldehyde [cytosol] <=> imidazole-4-acetaldehyde [mitochondria]

2138. MAR08848
   thiocyanate [mitochondria] => thiocyanate [cytosol]

2139. MAR06514
   thiocyanate [cytosol] <=> thiocyanate [extracellular]

2140. MAR09174
   itaconate [cytosol] <=> itaconate [mitochondria]

2141. MAR09194
   agmatine [cytosol] <=> agmatine [mitochondria]

2142. MAR09675
   glycolate [mitochondria] <=> glycolate [cytosol]

2143. MAR07705
   glycolate [cytosol] => glycolate [peroxisome]

2144. Diffusion of Glycolate (MAR10360)
   glycolate [cytosol] <=> glycolate [extracellular]

2145. MAR09676
   indoleacetate [mitochondria] <=> indoleacetate [cytosol]

2146. Transport of Indole-3-Acetate (MAR10378)
   indoleacetate [cytosol] <=> indoleacetate [extracellular]

2147. MAR09677
   L-1-pyrroline-3-hydroxy-5-carboxylate [mitochondria] <=> L-1-pyrroline-3-hydroxy-5-carboxylate [cytosol]

2148. MAR00707
   GO3P [peroxisome] => GO3P [cytosol]
   Evidence: PMID 11275267

2149. MAR01135
   20-COOH-LTB4 [cytosol] <=> 20-COOH-LTB4 [peroxisome]

2150. MAR01144
   5-oxo-6-trans-LTB4 [cytosol] <=> 5-oxo-6-trans-LTB4 [peroxisome]

2151. MAR01172
   3-oxo-10(R)-hydroxy-octadeca-(6E,8E,12Z)-trienoate [cytosol] <=> 3-oxo-10(R)-hydroxy-octadeca-(6E,8E,12Z)-trienoate [peroxisome]

2152. MAR01188
   5-oxo-(6E)-12-epi-LTB4 [cytosol] <=> 5-oxo-(6E)-12-epi-LTB4 [peroxisome]

2153. MAR01214
   3-oxo-10(S)-hydroxy-octadeca-(6E,8E,12Z)-trienoate [cytosol] <=> 3-oxo-10(S)-hydroxy-octadeca-(6E,8E,12Z)-trienoate [peroxisome]

2154. MAR01242
   20-COOH-10,11-dihydro-LTB4 [cytosol] <=> 20-COOH-10,11-dihydro-LTB4 [peroxisome]

2155. MAR01268
   10,11-dihydro-LTB4-CoA [cytosol] => 10,11-dihydro-LTB4-CoA [peroxisome]

2156. MAR01283
   10,11-dihydro-12-epi-LTB4 [cytosol] <=> 10,11-dihydro-12-epi-LTB4 [peroxisome]

2157. MAR01443
   (R)-mevalonate [cytosol] <=> (R)-mevalonate [peroxisome]
   Genes: SLC16A1
   Evidence: PMID 17180682

2158. MAR02067
   estrone-2,3-quinone [cytosol] <=> estrone-2,3-quinone [peroxisome]

2159. MAR02082
   estrone-3,4-quinone [cytosol] <=> estrone-3,4-quinone [peroxisome]

2160. MAR02093
   17beta-estradiol-3,4-quinone [cytosol] <=> 17beta-estradiol-3,4-quinone [peroxisome]

2161. MAR02104
   17beta-estradiol-2,3-quinone [cytosol] <=> 17beta-estradiol-2,3-quinone [peroxisome]

2162. MAR02407
   (6Z,9Z,12Z,15Z,18Z)-tetracosapentaenoyl-CoA [cytosol] <=> (6Z,9Z,12Z,15Z,18Z)-tetracosapentaenoyl-CoA [peroxisome]
   Genes: ABCD1

2163. MAR02509
   (6Z,9Z,12Z,15Z,18Z,21Z)-tetracosahexaenoyl-CoA [cytosol] <=> (6Z,9Z,12Z,15Z,18Z,21Z)-tetracosahexaenoyl-CoA [peroxisome]
   Genes: ABCD1

2164. MAR02547
   5-oxo-EPE [cytosol] <=> 5-oxo-EPE [peroxisome]

2165. MAR03008
   ATP [cytosol] + H2O [cytosol] + propanoyl-CoA [cytosol] => ADP [cytosol] + H+ [cytosol] + Pi [cytosol] + propanoyl-CoA [peroxisome]
   Genes: IDH3G or PDZD4 or ABCD1 or SLC6A8 or PNCK or SRPK3 or BCAP31
   Evidence: PMID 18619829

2166. MAR05362
   propanoyl-CoA [cytosol] <=> propanoyl-CoA [peroxisome]

2167. MAR03017
   (13Z)-eicosenoyl-CoA [cytosol] + ATP [cytosol] + H2O [cytosol] => (13Z)-eicosenoyl-CoA [peroxisome] + ADP [cytosol] + H+ [cytosol] + Pi [cytosol]
   Genes: IDH3G or PDZD4 or ABCD1 or SLC6A8 or PNCK or SRPK3 or BCAP31
   Evidence: PMID 18619829

2168. MAR03018
   tricosanoyl-CoA [cytosol] <=> tricosanoyl-CoA [peroxisome]
   Genes: ABCD1

2169. MAR03020
   (15Z)-tetracosenoyl-CoA [cytosol] => (15Z)-tetracosenoyl-CoA [peroxisome]
   Genes: ABCD1

2170. MAR03021
   12,15,18,21-tetracosatetraenoyl-CoA [cytosol] <=> 12,15,18,21-tetracosatetraenoyl-CoA [peroxisome]
   Genes: ABCD1

2171. MAR03022
   hexacosanoyl-CoA [cytosol] <=> hexacosanoyl-CoA [peroxisome]
   Genes: ABCD1
   Evidence: PMID 18757502

2172. MAR03023
   hexacosenoyl-CoA [cytosol] => hexacosenoyl-CoA [peroxisome]
   Genes: ABCD1

2173. MAR03024
   (9Z,12Z,15Z,18Z,21Z)-tetracosapentaenoyl-CoA [cytosol] <=> (9Z,12Z,15Z,18Z,21Z)-tetracosapentaenoyl-CoA [peroxisome]
   Genes: ABCD1

2174. MAR03025
   (9Z,12Z,15Z,18Z)-tetracosatetraenoyl-CoA [cytosol] <=> (9Z,12Z,15Z,18Z)-tetracosatetraenoyl-CoA [peroxisome]
   Genes: ABCD1

2175. MAR03473
   AMP [peroxisome] + ATP [cytosol] => AMP [cytosol] + ATP [peroxisome]
   Genes: SLC25A17
   Evidence: PMID 16756494, 9874197, 12445829, 14598172, 18406340, 9759482

2176. MAR03947
   H2O2 [cytosol] <=> H2O2 [peroxisome]

2177. MAR04469
   hydroxypyruvate [cytosol] <=> hydroxypyruvate [peroxisome]

2178. MAR04890
   H2O [cytosol] <=> H2O [peroxisome]
   Evidence: PMID 3888072, 4684694

2179. MAR04900
   O2 [cytosol] <=> O2 [peroxisome]

2180. ATP:ADP phosphatransferase (MAR04908)
   ADP [cytosol] + ATP [peroxisome] <=> ADP [peroxisome] + ATP [cytosol]
   Genes: NME3 or NME4 or NME7 or AK9 or NME6 or NME1 or NME2
   Evidence: PMID 1459, 18406340, 8132483, 14598172

2181. MAR04915
   CoA [cytosol] <=> CoA [peroxisome]
   Evidence: PMID 14598172

2182. MAR04924
   CO2 [cytosol] <=> CO2 [peroxisome]
   Evidence: PMID 3888072, 911815

2183. MAR04945
   formyl-CoA [cytosol] <=> formyl-CoA [peroxisome]
   Evidence: PMID 11300510, 16171773, 18288723, 3768436, 911815

2184. MAR05344
   H+ [cytosol] + Pi [cytosol] <=> H+ [peroxisome] + Pi [peroxisome]
   Evidence: PMID 8691743

2185. MAR05346
   PPi [cytosol] <=> PPi [peroxisome]
   Evidence: PMID 3031070, 6253473

2186. MAR05453
   Na+ [cytosol] <=> Na+ [peroxisome]

2187. MAR06937
   spermidine [cytosol] <=> spermidine [peroxisome]

2188. MAR07590
   acylglycerone-phosphate [cytosol] <=> acylglycerone-phosphate [peroxisome]

2189. MAR07596
   alkyl-glycerone-3-phosphate [cytosol] <=> alkyl-glycerone-3-phosphate [peroxisome]

2190. MAR07707
   glyoxalate [cytosol] <=> glyoxalate [peroxisome]

2191. MAR07771
   NAD+ [peroxisome] => NAD+ [cytosol]

2192. MAR07775
   NADH [cytosol] => NADH [peroxisome]

2193. MAR07777
   NADP+ [peroxisome] => NADP+ [cytosol]

2194. MAR07779
   NADPH [cytosol] => NADPH [peroxisome]

2195. MAR07782
   ADP [cytosol] <=> ADP [peroxisome]

2196. MAR07783
   AMP [cytosol] <=> AMP [peroxisome]

2197. MAR07785
   ATP [cytosol] <=> ATP [peroxisome]

2198. MAR07788
   FADH2 [cytosol] <=> FADH2 [peroxisome]

2199. MAR07790
   FAD [cytosol] <=> FAD [peroxisome]

2200. MAR08020
   1-piperideine-6-carboxylate [cytosol] <=> 1-piperideine-6-carboxylate [peroxisome]

2201. MAR08359
   acetaldehyde [cytosol] <=> acetaldehyde [peroxisome]

2202. MAR08414
   O2- [cytosol] <=> O2- [peroxisome]

2203. MAR08756
   ethanol [cytosol] <=> ethanol [peroxisome]

2204. MAR08860
   urate [peroxisome] => urate [cytosol]

2205. MAR08926
   NH3 [cytosol] <=> NH3 [peroxisome]

2206. MAR09181
   D-arginine [cytosol] <=> D-arginine [peroxisome]

2207. MAR09680
   OAA [peroxisome] <=> OAA [cytosol]

2208. Transport of Oxaloacetate, Proton Symport (MAR10392)
   H+ [cytosol] + OAA [cytosol] <=> H+ [extracellular] + OAA [extracellular]
   Evidence: PMID 10722937

2209. MAR09017
   NADPH [cytosol] => NADPH [nucleus]

2210. MAR01090
   acetyl-CoA [cytosol] <=> acetyl-CoA [nucleus]

2211. MAR01095
   H+ [cytosol] <=> H+ [nucleus]

2212. MAR04274
   deamido-NAD [cytosol] <=> deamido-NAD [nucleus]

2213. MAR04277
   NH3 [cytosol] <=> NH3 [nucleus]

2214. MAR04535
   CMP-N-acetylneuraminate [cytosol] <=> CMP-N-acetylneuraminate [nucleus]
   Genes: SLC35A1

2215. MAR04538
   4alpha-hydroxytetrahydrobiopterin [cytosol] <=> 4alpha-hydroxytetrahydrobiopterin [nucleus]

2216. MAR04893
   H2O [cytosol] <=> H2O [nucleus]

2217. MAR04904
   O2 [cytosol] <=> O2 [nucleus]

2218. MAR04916
   CoA [cytosol] <=> CoA [nucleus]
   Evidence: PMID 14598172

2219. MAR05422
   PPi [cytosol] <=> PPi [nucleus]

2220. MAR05423
   CTP [cytosol] <=> CTP [nucleus]

2221. MAR06617
   thioredoxin [cytosol] <=> thioredoxin [nucleus]

2222. MAR06619
   oxidized thioredoxin [cytosol] <=> oxidized thioredoxin [nucleus]

2223. MAR07653
   5-pp-inspP5 [cytosol] <=> 5-pp-inspP5 [nucleus]

2224. MAR07664
   biocytin [cytosol] <=> biocytin [nucleus]

2225. MAR07712
   AMP [cytosol] <=> AMP [nucleus]

2226. MAR07763
   H2O2 [cytosol] <=> H2O2 [nucleus]

2227. MAR07764
   Pi [cytosol] <=> Pi [nucleus]

2228. MAR07765
   SAM [cytosol] <=> SAM [nucleus]

2229. MAR07767
   SAH [cytosol] <=> SAH [nucleus]

2230. MAR07773
   NAD+ [cytosol] <=> NAD+ [nucleus]

2231. MAR07786
   ATP [cytosol] <=> ATP [nucleus]

2232. MAR07792
   GTP [cytosol] <=> GTP [nucleus]

2233. MAR07795
   ITP [cytosol] <=> ITP [nucleus]

2234. MAR07796
   UTP [cytosol] <=> UTP [nucleus]
   Genes: (NUP160 and NUP133 and NUP37 and NUP98 and NUP107 and NUP43 and NUP85) or NUP50 or NUP188 or NUP93 or NUP88 or NUP155 or NUP153 or NUP214 or NUP210 or NUP42 or NUP54 or NUP58 or NUP210L or RANBP2 or NUP205 or NUP35 or NUP62CL or NUP62

2235. MAR07855
   dITP [cytosol] <=> dITP [nucleus]